One subsystem of AGORA2 Bacillus amyloliquefaciens TA208, a genome-scale metabolic model of Bacillus amyloliquefaciens TA208, version 2.01: 18 reactions and 19 genes.

1. ATP phosphoribosyltransferase, EC 2.4.2.17
   ATP + 5-Phospho-alpha-D-ribose 1-diphosphate => Diphosphate + 1-(5-Phosphoribosyl)-ATP  (cytosol)
   Genes: BAMTA208_RS17090 or (unknown gene and BAMTA208_RS17095)

2. phosphoribosyl-ATP pyrophosphatase, EC 3.6.1.31
   Water + 1-(5-Phosphoribosyl)-ATP => proton + Diphosphate + 1-(5-Phosphoribosyl)-AMP  (cytosol)
   Genes: BAMTA208_RS17060 and BAMTA208_RS17060

3. phosphoribosyl-AMP cyclohydrolase, EC 3.5.4.19
   Water + 1-(5-Phosphoribosyl)-AMP => 1-(5-Phosphoribosyl)-5-[(5-phosphoribosylamino)methylideneamino]imidazole-4-carboxamide  (cytosol)
   Genes: BAMTA208_RS17060 and BAMTA208_RS17060

4. 1-(5-phosphoribosyl)-5-[(5-phosphoribosylamino)methylideneamino)imidazole-4-carboxamide isomerase, EC 5.3.1.16
   1-(5-Phosphoribosyl)-5-[(5-phosphoribosylamino)methylideneamino]imidazole-4-carboxamide <=> 5-[(5-phospho-1-deoxyribulos-1-ylamino)methylideneamino]-1-(5-phosphoribosyl)imidazole-4-carboxamide  (cytosol)
   Genes: BAMTA208_RS17070

5. Imidazole-glycerol-3-phosphate synthase, EC 2.4.2.-
   L-glutamine + 5-[(5-phospho-1-deoxyribulos-1-ylamino)methylideneamino]-1-(5-phosphoribosyl)imidazole-4-carboxamide => 5-Amino-1-(5-Phospho-D-ribosyl)imidazole-4-carboxamide + D-erythro-1-(Imidazol-4-yl)glycerol 3-phosphate + L-glutamate + proton  (cytosol)
   Genes: BAMTA208_RS17065 and BAMTA208_RS17075

6. imidazoleglycerol-phosphate dehydratase, EC 4.2.1.19
   D-erythro-1-(Imidazol-4-yl)glycerol 3-phosphate => Water + 3-(Imidazol-4-yl)-2-oxopropyl phosphate  (cytosol)
   Genes: BAMTA208_RS17080

7. Histidinol-phosphate aminotransferase (EC 2.6.1.9)
   2-Oxoglutarate + L-Histidinol phosphate <=> L-glutamate + 3-(Imidazol-4-yl)-2-oxopropyl phosphate  (cytosol)
   Genes: BAMTA208_RS05650 and BAMTA208_RS05650

8. Nforglu[c] amidohydrolase, EC 3.5.1.68
   Water + N-Formyl-L-glutamate <=> Formate + L-glutamate  (cytosol)
   Genes: BAMTA208_RS12760

9. histidinol-phosphatase, EC 3.1.3.15
   Water + L-Histidinol phosphate => L-Histidinol + hydrogenphosphate  (cytosol)
   Genes: BAMTA208_RS13950

10. L-histidinol:NAD+ oxidoreductase
   L-Histidinol + Nicotinamide adenine dinucleotide <=> proton + L-Histidinal + Nicotinamide adenine dinucleotide - reduced  (cytosol)
   Genes: BAMTA208_RS17085

11. L-histidinal:NAD+ oxidoreductase
   Water + L-Histidinal + Nicotinamide adenine dinucleotide => 2 proton + L-histidine + Nicotinamide adenine dinucleotide - reduced  (cytosol)
   Genes: BAMTA208_RS17085

12. Histidase, EC 4.3.1.3
   L-histidine => Ammonium + Urocanate  (cytosol)
   Genes: BAMTA208_RS19170

13. Urocanase, EC 4.2.1.49
   Water + Urocanate => 4-Imidazolone-5-propanoate  (cytosol)
   Genes: BAMTA208_RS19175

14. Imidazolonepropionase, EC 3.5.2.7
   4-Imidazolone-5-propanoate + Water => N-Formimidoyl-L-glutamate + proton  (cytosol)
   Genes: BAMTA208_RS19180

15. formimidoylglutamase, EC 3.5.3.8
   N-Formimidoyl-L-glutamate + Water + proton => Formamide + L-glutamate  (cytosol)
   Genes: BAMTA208_RS19185

16. Glutamate Formimidoyltransferase, EC 2.1.2.5, 4.3.1.4
   N-Formimidoyl-L-glutamate + proton + 5,6,7,8-Tetrahydrofolate => 5-Formiminotetrahydrofolate + L-glutamate  (cytosol)

17. Imidazole Acetaldeyde Dehydrogenase, EC 1.2.1.3
   Water + imidazole-4-acetaldehyde + Nicotinamide adenine dinucleotide => 2 proton + imidazol-4-ylacetate + Nicotinamide adenine dinucleotide - reduced  (cytosol)
   Genes: BAMTA208_RS03375 or BAMTA208_RS07315 or BAMTA208_RS19370

18. iad[c] amidohydrolase, EC 3.5.1.4
   Water + Indole-3-acetamide => indole-3-acetate + Ammonium  (cytosol)
   Genes: BAMTA208_RS10025

Genes: BAMTA208_RS17090, BAMTA208_RS17095, BAMTA208_RS19185, BAMTA208_RS19170, BAMTA208_RS17085, BAMTA208_RS13950, BAMTA208_RS05650, BAMTA208_RS17065, BAMTA208_RS17075, BAMTA208_RS17080, BAMTA208_RS03375, BAMTA208_RS07315, BAMTA208_RS19370, BAMTA208_RS10025, BAMTA208_RS19180, BAMTA208_RS12760, BAMTA208_RS17060, BAMTA208_RS17070, BAMTA208_RS19175

Subsystem: Histidine metabolism